Metabolic pathways - Escherichia coli O157:H7 Sakai (EHEC) (part 2 of 9)
KEGG pathway ecs01100
Organism: Escherichia coli O157:H7 Sakai (EHEC) (Prokaryotes > Bacteria > Enterobacteria > Escherichia)
Derived from the reference map by orthology, which does not show that the pathway is active here.

[Pentose phosphate pathway (Pentose phosphate cycle) (module M00004, complete in this genome)]
8. D-Erythrose 4-phosphate + D-Xylulose 5-phosphate <=> D-Fructose 6-phosphate + D-Glyceraldehyde 3-phosphate. D-Fructose 6-phosphate + D-Glyceraldehyde 3-phosphate <=> D-Erythrose 4-phosphate + D-Xylulose 5-phosphate (R01067, EC 2.2.1.1). Catalysed by transketolase: tktB, tktB_2.
9. D-Fructose 6-phosphate <=> alpha-D-Glucose 6-phosphate. alpha-D-Glucose 6-phosphate <=> D-Fructose 6-phosphate (R13199, EC 5.3.1.9). Catalysed by glucose-6-phosphate isomerase: pgi (ECs_5008).
10. alpha-D-Glucose 6-phosphate <=> beta-D-Glucose 6-phosphate (R02739, EC 5.1.3.15, 5.3.1.9). Catalysed by glucose-6-phosphate 1-epimerase: yeaD (ECs_2489); glucose-6-phosphate isomerase: pgi.

[Valine/isoleucine biosynthesis, pyruvate => valine / 2-oxobutanoate => isoleucine (module M00019, complete in this genome)]
1. Pyruvate <=> (S)-2-Acetolactate. (S)-2-Acetolactate + CO2 <=> 2 Pyruvate (R00226, EC 2.2.1.6). Catalysed by acetolactate synthase I/II/III large subunit: ilvI (ECs_0081), ilvB (ECs_4612), ilvG (ECs_4702); acetolactate synthase I/III small subunit: ilvH (ECs_0082), ilvN (ECs_4611); acetolactate synthase II small subunit: ilvM (ECs_4703).
2. (S)-2-Acetolactate <=> 3-Hydroxy-3-methyl-2-oxobutanoic acid (R05071, EC 1.1.1.86). Catalysed by ketol-acid reductoisomerase: ilvC (ECs_4708).
3. 3-Hydroxy-3-methyl-2-oxobutanoic acid => (R)-2,3-Dihydroxy-3-methylbutanoate. (R)-2,3-Dihydroxy-3-methylbutanoate + NADP+ <=> 3-Hydroxy-3-methyl-2-oxobutanoic acid + NADPH + H+ (R04440, EC 1.1.1.86). Catalysed by ketol-acid reductoisomerase: ilvC.
  Alternative to steps 2-3: (S)-2-Acetolactate => (R)-2,3-Dihydroxy-3-methylbutanoate. (R)-2,3-Dihydroxy-3-methylbutanoate + NADP+ <=> (S)-2-Acetolactate + NADPH + H+ (R04439, EC 1.1.1.86). Catalysed by ketol-acid reductoisomerase: ilvC.
4. (R)-2,3-Dihydroxy-3-methylbutanoate <=> 3-Methyl-2-oxobutanoic acid. (R)-2,3-Dihydroxy-3-methylbutanoate <=> 3-Methyl-2-oxobutanoic acid + H2O (R04441, EC 4.2.1.9). Catalysed by dihydroxy-acid dehydratase: ilvD (ECs_4705).
5. 3-Methyl-2-oxobutanoic acid <=> L-Valine. L-Valine + 2-Oxoglutarate <=> 3-Methyl-2-oxobutanoic acid + L-Glutamate (R01214, EC 2.6.1.42). Catalysed by branched-chain amino acid aminotransferase: ilvE (ECs_4704).
6. New starting compound: 2-Oxobutanoate <=> (S)-2-Aceto-2-hydroxybutanoate. Pyruvate + 2-Oxobutanoate <=> (S)-2-Aceto-2-hydroxybutanoate + CO2 (R08648, EC 2.2.1.6). Catalysed by acetolactate synthase I/II/III large subunit: ilvI, ilvB, ilvG; acetolactate synthase I/III small subunit: ilvH, ilvN; acetolactate synthase II small subunit: ilvM.
7. (S)-2-Aceto-2-hydroxybutanoate <=> (R)-3-Hydroxy-3-methyl-2-oxopentanoate (R05069, EC 1.1.1.86). Catalysed by ketol-acid reductoisomerase: ilvC.
8. (R)-3-Hydroxy-3-methyl-2-oxopentanoate => (R)-2,3-Dihydroxy-3-methylpentanoate. (R)-2,3-Dihydroxy-3-methylpentanoate + NADP+ <=> (R)-3-Hydroxy-3-methyl-2-oxopentanoate + NADPH + H+ (R05068, EC 1.1.1.86). Catalysed by ketol-acid reductoisomerase: ilvC.
9. (R)-2,3-Dihydroxy-3-methylpentanoate <=> (S)-3-Methyl-2-oxopentanoic acid. (R)-2,3-Dihydroxy-3-methylpentanoate <=> (S)-3-Methyl-2-oxopentanoic acid + H2O (R05070, EC 4.2.1.9). Catalysed by dihydroxy-acid dehydratase: ilvD.
10. (S)-3-Methyl-2-oxopentanoic acid <=> L-Isoleucine. L-Isoleucine + 2-Oxoglutarate <=> (S)-3-Methyl-2-oxopentanoic acid + L-Glutamate (R02199, EC 2.6.1.42). Catalysed by branched-chain amino acid aminotransferase: ilvE.

[Heme biosynthesis, plants and bacteria, glutamate => heme (module M00121, complete in this genome)]
1. L-Glutamate <=> L-Glutamyl-tRNA(Glu). tRNA(Glu) + L-Glutamate + ATP <=> L-Glutamyl-tRNA(Glu) + Diphosphate + AMP (R05578, EC 6.1.1.17). Catalysed by glutamyl-tRNA synthetase: gltX (ECs_3278).
2. L-Glutamyl-tRNA(Glu) <=> (S)-4-Amino-5-oxopentanoate. L-Glutamyl-tRNA(Glu) + NADPH + H+ <=> (S)-4-Amino-5-oxopentanoate + tRNA(Glu) + NADP+ (R04109, EC 1.2.1.70). Catalysed by glutamyl-tRNA reductase: hemA (ECs_1715).
3. (S)-4-Amino-5-oxopentanoate <=> 5-Aminolevulinate. 5-Aminolevulinate <=> (S)-4-Amino-5-oxopentanoate (R02272, EC 5.4.3.8). Catalysed by glutamate-1-semialdehyde 2,1-aminomutase: hemL (ECs_0158).
4. 5-Aminolevulinate <=> Porphobilinogen. 2 5-Aminolevulinate <=> Porphobilinogen + 2 H2O (R00036, EC 4.2.1.24). Catalysed by porphobilinogen synthase: hemB (ECs_0423).
5. Porphobilinogen <=> Hydroxymethylbilane. 4 Porphobilinogen + H2O <=> Hydroxymethylbilane + 4 Ammonia (R00084, EC 2.5.1.61). Catalysed by hydroxymethylbilane synthase: hemC (ECs_4735).
6. Hydroxymethylbilane <=> Uroporphyrinogen III. Hydroxymethylbilane <=> Uroporphyrinogen III + H2O (R03165, EC 4.2.1.75). Catalysed by uroporphyrinogen-III synthase: hemD (ECs_4734).
7. Uroporphyrinogen III <=> Coproporphyrinogen III. Uroporphyrinogen III <=> Coproporphyrinogen III + 4 CO2 (R03197, EC 4.1.1.37). Catalysed by uroporphyrinogen decarboxylase: hemE (ECs_4920).
8. Coproporphyrinogen III <=> Protoporphyrinogen IX. Coproporphyrinogen III + Oxygen <=> Protoporphyrinogen IX + 2 CO2 + 2 H2O (R03220, EC 1.3.3.3). Catalysed by coproporphyrinogen III oxidase: hemF (ECs_3307). Alternatively: Coproporphyrinogen III + 2 S-Adenosyl-L-methionine <=> Protoporphyrinogen IX + 2 CO2 + 2 L-Methionine + 2 5'-Deoxyadenosine (R06895, EC 1.3.98.3). Catalysed by oxygen-independent coproporphyrinogen III oxidase: hemN (ECs_4789).
9. Protoporphyrinogen IX <=> Protoporphyrin. Protoporphyrinogen IX + 3 Quinone <=> Protoporphyrin + 3 Hydroquinone (R09489, EC 1.3.5.3). Catalysed by menaquinone-dependent protoporphyrinogen oxidase: hemG (ECs_4778).
10. Protoporphyrin <=> Heme. Protoporphyrin + Fe2+ <=> Heme + 2 H+ (R00310, EC 4.98.1.1). Catalysed by protoporphyrin/coproporphyrin ferrochelatase: hemH (ECs_0528).

[Histidine biosynthesis, PRPP => histidine (module M00026, complete in this genome)]
1. 5-Phospho-alpha-D-ribose 1-diphosphate <=> 1-(5-Phospho-D-ribosyl)-ATP. 1-(5-Phospho-D-ribosyl)-ATP + Diphosphate <=> ATP + 5-Phospho-alpha-D-ribose 1-diphosphate (R01071, EC 2.4.2.17). Catalysed by ATP phosphoribosyltransferase: hisG (ECs_2820).
2. 1-(5-Phospho-D-ribosyl)-ATP <=> Phosphoribosyl-AMP. 1-(5-Phospho-D-ribosyl)-ATP + H2O <=> Phosphoribosyl-AMP + Diphosphate (R04035, EC 3.6.1.31). Catalysed by phosphoribosyl-AMP cyclohydrolase / phosphoribosyl-ATP pyrophosphohydrolase: hisI (ECs_2827).
3. Phosphoribosyl-AMP <=> 5-(5-Phospho-D-ribosylaminoformimino)-1-(5-phosphoribosyl)-imidazole-4-carboxamide. Phosphoribosyl-AMP + H2O <=> 5-(5-Phospho-D-ribosylaminoformimino)-1-(5-phosphoribosyl)-imidazole-4-carboxamide (R04037, EC 3.5.4.19). Catalysed by phosphoribosyl-AMP cyclohydrolase / phosphoribosyl-ATP pyrophosphohydrolase: hisI.
4. 5-(5-Phospho-D-ribosylaminoformimino)-1-(5-phosphoribosyl)-imidazole-4-carboxamide <=> N-(5'-Phospho-D-1'-ribulosylformimino)-5-amino-1-(5''-phospho-D-ribosyl)-4-imidazolecarboxamide (R04640, EC 5.3.1.16). Catalysed by phosphoribosylformimino-5-aminoimidazole carboxamide ribotide isomerase: hisA (ECs_2825).
5. N-(5'-Phospho-D-1'-ribulosylformimino)-5-amino-1-(5''-phospho-D-ribosyl)-4-imidazolecarboxamide <=> D-erythro-1-(Imidazol-4-yl)glycerol 3-phosphate. N-(5'-Phospho-D-1'-ribulosylformimino)-5-amino-1-(5''-phospho-D-ribosyl)-4-imidazolecarboxamide + L-Glutamine <=> D-erythro-1-(Imidazol-4-yl)glycerol 3-phosphate + 1-(5'-Phosphoribosyl)-5-amino-4-imidazolecarboxamide + L-Glutamate (R04558, EC 4.3.2.10). Catalysed by imidazole glycerol-phosphate synthase subunit HisF: hisF (ECs_2826); imidazole glycerol-phosphate synthase subunit HisH: hisH (ECs_2824).
6. D-erythro-1-(Imidazol-4-yl)glycerol 3-phosphate <=> 3-(Imidazol-4-yl)-2-oxopropyl phosphate. D-erythro-1-(Imidazol-4-yl)glycerol 3-phosphate <=> 3-(Imidazol-4-yl)-2-oxopropyl phosphate + H2O (R03457, EC 4.2.1.19). Catalysed by imidazoleglycerol-phosphate dehydratase / histidinol-phosphatase: hisB (ECs_2823).
7. 3-(Imidazol-4-yl)-2-oxopropyl phosphate <=> L-Histidinol phosphate. L-Histidinol phosphate + 2-Oxoglutarate <=> 3-(Imidazol-4-yl)-2-oxopropyl phosphate + L-Glutamate (R03243, EC 2.6.1.9). Catalysed by histidinol-phosphate aminotransferase: hisC (ECs_2822).
8. L-Histidinol phosphate <=> L-Histidinol. L-Histidinol phosphate + H2O <=> L-Histidinol + Orthophosphate (R03013, EC 3.1.3.15). Catalysed by imidazoleglycerol-phosphate dehydratase / histidinol-phosphatase: hisB.
9. L-Histidinol <=> L-Histidinal. L-Histidinol + NAD+ <=> L-Histidinal + NADH + H+ (R03012, EC 1.1.1.23). Catalysed by histidinol dehydrogenase: hisD (ECs_2821).
10. L-Histidinal <=> L-Histidine. L-Histidinal + H2O + NAD+ <=> L-Histidine + NADH + H+ (R01163, EC 1.1.1.23). Catalysed by histidinol dehydrogenase: hisD.

[KDO2-lipid A biosynthesis, Raetz pathway, LpxL-LpxM type (module M00060, complete in this genome)]
1. UDP-N-acetyl-alpha-D-glucosamine <=> UDP-3-O-(3-hydroxytetradecanoyl)-N-acetylglucosamine. (3R)-3-Hydroxytetradecanoyl-[acyl-carrier protein] + UDP-N-acetyl-alpha-D-glucosamine <=> Acyl-carrier protein + UDP-3-O-(3-hydroxytetradecanoyl)-N-acetylglucosamine (R04567, EC 2.3.1.129). Catalysed by UDP-N-acetylglucosamine acyltransferase: lpxA (ECs_0183).
2. UDP-3-O-(3-hydroxytetradecanoyl)-N-acetylglucosamine <=> UDP-3-O-(3-hydroxytetradecanoyl)-D-glucosamine. UDP-3-O-(3-hydroxytetradecanoyl)-N-acetylglucosamine + H2O <=> UDP-3-O-(3-hydroxytetradecanoyl)-D-glucosamine + Acetate (R04587, EC 3.5.1.108). Catalysed by UDP-3-O-[3-hydroxymyristoyl] N-acetylglucosamine deacetylase: lpxC (ECs_0100).
3. UDP-3-O-(3-hydroxytetradecanoyl)-D-glucosamine <=> UDP-2,3-bis(3-hydroxytetradecanoyl)glucosamine. UDP-3-O-(3-hydroxytetradecanoyl)-D-glucosamine + (3R)-3-Hydroxytetradecanoyl-[acyl-carrier protein] <=> UDP-2,3-bis(3-hydroxytetradecanoyl)glucosamine + Acyl-carrier protein (R04550, EC 2.3.1.191). Catalysed by UDP-3-O-[3-hydroxymyristoyl] glucosamine N-acyltransferase: lpxD (ECs_0181).
4. UDP-2,3-bis(3-hydroxytetradecanoyl)glucosamine <=> Lipid X. UDP-2,3-bis(3-hydroxytetradecanoyl)glucosamine + H2O <=> UMP + Lipid X (R04549, EC 3.6.1.54). Catalysed by UDP-2,3-diacylglucosamine hydrolase: lpxH (ECs_0586).
5. UDP-2,3-bis(3-hydroxytetradecanoyl)glucosamine + Lipid X <=> Lipid A disaccharide. UDP-2,3-bis(3-hydroxytetradecanoyl)glucosamine + Lipid X <=> UDP + Lipid A disaccharide (R04606, EC 2.4.1.182). Catalysed by lipid-A-disaccharide synthase: lpxB (ECs_0184).
6. Lipid A disaccharide <=> 2,3,2'3'-Tetrakis(3-hydroxytetradecanoyl)-D-glucosaminyl-1,6-beta-D-glucosamine 1,4'-bisphosphate. ATP + Lipid A disaccharide <=> ADP + 2,3,2'3'-Tetrakis(3-hydroxytetradecanoyl)-D-glucosaminyl-1,6-beta-D-glucosamine 1,4'-bisphosphate (R04657, EC 2.7.1.130). Catalysed by tetraacyldisaccharide 4'-kinase: lpxK (ECs_0998).
7. 2,3,2'3'-Tetrakis(3-hydroxytetradecanoyl)-D-glucosaminyl-1,6-beta-D-glucosamine 1,4'-bisphosphate <=> 3-Deoxy-D-manno-octulosonyl-lipid IV(A). 2,3,2'3'-Tetrakis(3-hydroxytetradecanoyl)-D-glucosaminyl-1,6-beta-D-glucosamine 1,4'-bisphosphate + CMP-3-deoxy-D-manno-octulosonate <=> 3-Deoxy-D-manno-octulosonyl-lipid IV(A) + CMP (R04658, EC 2.4.99.12). Catalysed by 3-deoxy-D-manno-octulosonic-acid transferase: waaA (ECs_4508).
8. 3-Deoxy-D-manno-octulosonyl-lipid IV(A) <=> KDO2-lipid IVA. 3-Deoxy-D-manno-octulosonyl-lipid IV(A) + CMP-3-deoxy-D-manno-octulosonate <=> KDO2-lipid IVA + CMP (R05074, EC 2.4.99.13). Catalysed by 3-deoxy-D-manno-octulosonic-acid transferase: waaA.
9. KDO2-lipid IVA <=> Lauroyl-KDO2-lipid IV(A). Dodecanoyl-[acyl-carrier protein] + KDO2-lipid IVA <=> Lauroyl-KDO2-lipid IV(A) + Acyl-carrier protein (R05146, EC 2.3.1.241). Catalysed by Kdo2-lipid IVA lauroyltransferase/acyltransferase: lpxL (ECs_1432).
10. Lauroyl-KDO2-lipid IV(A) <=> KDO2-lipid A. Tetradecanoyl-[acp] + Lauroyl-KDO2-lipid IV(A) <=> KDO2-lipid A + Acyl-carrier protein (R05075, EC 2.3.1.243). Catalysed by lauroyl-Kdo2-lipid IVA myristoyltransferase: lpxM (ECs_2565), pO157p82.

[Glycolysis (Embden-Meyerhof pathway), glucose => pyruvate (module M00001, complete in this genome)]
1. alpha-D-Glucose <=> alpha-D-Glucose 6-phosphate. ATP + alpha-D-Glucose <=> ADP + alpha-D-Glucose 6-phosphate (R01786, EC 2.7.1.2). Catalysed by glucokinase: glk (ECs_3268).
2. alpha-D-Glucose 6-phosphate <=> D-Fructose 6-phosphate. Reaction R13199 (pgi), as in step 9 of module M00004.
3. D-Fructose 6-phosphate <=> D-Fructose 1,6-bisphosphate. ATP + D-Fructose 6-phosphate <=> ADP + D-Fructose 1,6-bisphosphate (R00756, EC 2.7.1.11). Catalysed by 6-phosphofructokinase 1: pfkA (ECs_4841); 6-phosphofructokinase 2: pfkB (ECs_2429).
4. D-Fructose 1,6-bisphosphate <=> Glycerone phosphate + D-Glyceraldehyde 3-phosphate (R01068, EC 4.1.2.13). Catalysed by fructose-bisphosphate aldolase, class II: fbaA (ECs_3796), ECs_5069; fructose-bisphosphate aldolase, class I: fbaB (ECs_2900).
5. Glycerone phosphate <=> D-Glyceraldehyde 3-phosphate. D-Glyceraldehyde 3-phosphate <=> Glycerone phosphate (R01015, EC 5.3.1.1). Catalysed by triosephosphate isomerase (TIM): tpiA (ECs_4844).
6. D-Glyceraldehyde 3-phosphate <=> 3-Phospho-D-glyceroyl phosphate. D-Glyceraldehyde 3-phosphate + Orthophosphate + NAD+ <=> 3-Phospho-D-glyceroyl phosphate + NADH + H+ (R01061, EC 1.2.1.12). Catalysed by glyceraldehyde 3-phosphate dehydrogenase (phosphorylating): gapC (ECs_2022), gapA (ECs_2488).
7. 3-Phospho-D-glyceroyl phosphate <=> 3-Phospho-D-glycerate. ATP + 3-Phospho-D-glycerate <=> ADP + 3-Phospho-D-glyceroyl phosphate (R01512, EC 2.7.2.3). Catalysed by phosphoglycerate kinase: pgk (ECs_3797).
8. 3-Phospho-D-glycerate <=> 2-Phospho-D-glycerate. 2-Phospho-D-glycerate <=> 3-Phospho-D-glycerate (R01518, EC 5.4.2.11, 5.4.2.12). Catalysed by 2,3-bisphosphoglycerate-dependent phosphoglycerate mutase: gpmA (ECs_0783); 2,3-bisphosphoglycerate-independent phosphoglycerate mutase: gpmM (ECs_4490); 2,3-bisphosphoglycerate-dependent phosphoglycerate mutase: ytjC (ECs_5353).
9. 2-Phospho-D-glycerate <=> Phosphoenolpyruvate. 2-Phospho-D-glycerate <=> Phosphoenolpyruvate + H2O (R00658, EC 4.2.1.11). Catalysed by enolase 1/2/3: eno (ECs_3639).
10. Phosphoenolpyruvate <=> Pyruvate. ATP + Pyruvate <=> ADP + Phosphoenolpyruvate (R00200, EC 2.7.1.40). Catalysed by pyruvate kinase: pykF (ECs_2383), pykA (ECs_2564).

[Lysine biosynthesis, succinyl-DAP pathway, aspartate => lysine (module M00016, complete in this genome)]
1. L-Aspartate <=> 4-Phospho-L-aspartate. ATP + L-Aspartate <=> ADP + 4-Phospho-L-aspartate (R00480, EC 2.7.2.4). Catalysed by aspartate kinase: lysC (ECs_5007); bifunctional aspartokinase / homoserine dehydrogenase 1: thrA (ECs_0002); bifunctional aspartokinase / homoserine dehydrogenase 2: metL (ECs_4869).
2. 4-Phospho-L-aspartate <=> L-Aspartate 4-semialdehyde. L-Aspartate 4-semialdehyde + Orthophosphate + NADP+ <=> 4-Phospho-L-aspartate + NADPH + H+ (R02291, EC 1.2.1.11). Catalysed by aspartate-semialdehyde dehydrogenase: asd (ECs_4278).
3. L-Aspartate 4-semialdehyde <=> (2S,4S)-4-Hydroxy-2,3,4,5-tetrahydrodipicolinate. L-Aspartate 4-semialdehyde + Pyruvate <=> (2S,4S)-4-Hydroxy-2,3,4,5-tetrahydrodipicolinate + H2O (R10147, EC 4.3.3.7). Catalysed by 4-hydroxy-tetrahydrodipicolinate synthase: dapA (ECs_3340).
4. (2S,4S)-4-Hydroxy-2,3,4,5-tetrahydrodipicolinate <=> 2,3,4,5-Tetrahydrodipicolinate. 2,3,4,5-Tetrahydrodipicolinate + NAD+ + H2O <=> (2S,4S)-4-Hydroxy-2,3,4,5-tetrahydrodipicolinate + NADH + H+ (R04198, EC 1.17.1.8). Catalysed by 4-hydroxy-tetrahydrodipicolinate reductase: dapB (ECs_0034). Alternatively: 2,3,4,5-Tetrahydrodipicolinate + NADP+ + H2O <=> (2S,4S)-4-Hydroxy-2,3,4,5-tetrahydrodipicolinate + NADPH + H+ (R04199, EC 1.17.1.8). Catalysed by 4-hydroxy-tetrahydrodipicolinate reductase: dapB.
5. 2,3,4,5-Tetrahydrodipicolinate <=> N-Succinyl-2-L-amino-6-oxoheptanedioate. Succinyl-CoA + 2,3,4,5-Tetrahydrodipicolinate + H2O <=> CoA + N-Succinyl-2-L-amino-6-oxoheptanedioate (R04365, EC 2.3.1.117). Catalysed by 2,3,4,5-tetrahydropyridine-2,6-dicarboxylate N-succinyltransferase: dapD (ECs_0168).
6. N-Succinyl-2-L-amino-6-oxoheptanedioate <=> N-Succinyl-LL-2,6-diaminoheptanedioate. N-Succinyl-LL-2,6-diaminoheptanedioate + 2-Oxoglutarate <=> N-Succinyl-2-L-amino-6-oxoheptanedioate + L-Glutamate (R04475, EC 2.6.1.17). Catalysed by acetylornithine/N-succinyldiaminopimelate aminotransferase: argD (ECs_4210).
7. N-Succinyl-LL-2,6-diaminoheptanedioate <=> LL-2,6-Diaminoheptanedioate. N-Succinyl-LL-2,6-diaminoheptanedioate + H2O <=> Succinate + LL-2,6-Diaminoheptanedioate (R02734, EC 3.5.1.18). Catalysed by succinyl-diaminopimelate desuccinylase: dapE (ECs_3334).
8. LL-2,6-Diaminoheptanedioate <=> meso-2,6-Diaminoheptanedioate (R02735, EC 5.1.1.7). Catalysed by diaminopimelate epimerase: dapF (ECs_4739).
9. meso-2,6-Diaminoheptanedioate <=> L-Lysine. meso-2,6-Diaminoheptanedioate <=> L-Lysine + CO2 (R00451, EC 4.1.1.20). Catalysed by diaminopimelate decarboxylase: lysA (ECs_3695).

[Methionine biosynthesis, aspartate => homoserine => methionine (module M00017, complete in this genome)]
1. L-Aspartate <=> 4-Phospho-L-aspartate. Reaction R00480 (lysC, thrA, metL), as in step 1 of module M00016.
2. 4-Phospho-L-aspartate <=> L-Aspartate 4-semialdehyde. Reaction R02291 (asd), as in step 2 of module M00016.
3. L-Aspartate 4-semialdehyde <=> L-Homoserine. L-Homoserine + NAD+ <=> L-Aspartate 4-semialdehyde + NADH + H+ (R01773, EC 1.1.1.3). Catalysed by bifunctional aspartokinase / homoserine dehydrogenase 1: thrA; bifunctional aspartokinase / homoserine dehydrogenase 2: metL. Alternatively: L-Homoserine + NADP+ <=> L-Aspartate 4-semialdehyde + NADPH + H+ (R01775, EC 1.1.1.3). Catalysed by bifunctional aspartokinase / homoserine dehydrogenase 1: thrA; bifunctional aspartokinase / homoserine dehydrogenase 2: metL.
4. L-Homoserine <=> O-Succinyl-L-homoserine. Succinyl-CoA + L-Homoserine <=> CoA + O-Succinyl-L-homoserine (R01777, EC 2.3.1.46). Catalysed by homoserine O-succinyltransferase/O-acetyltransferase: metA (ECs_4931).
5. O-Succinyl-L-homoserine <=> L-Cystathionine. O-Succinyl-L-homoserine + L-Cysteine <=> L-Cystathionine + Succinate (R03260, EC 2.5.1.48). Catalysed by cystathionine gamma-synthase: metB (ECs_4868).
6. From the product of step 3: L-Homoserine <=> O-Phospho-L-homoserine. ATP + L-Homoserine <=> ADP + O-Phospho-L-homoserine (R01771, EC 2.7.1.39). Catalysed by homoserine kinase: thrB (ECs_0003).
7. O-Phospho-L-homoserine <=> L-Cystathionine. Reaction R13363. No gene is listed for this step.
8. L-Cystathionine <=> L-Homocysteine. L-Cystathionine + H2O <=> L-Homocysteine + Ammonia + Pyruvate (R01286, EC 4.4.1.13). Catalysed by cysteine-S-conjugate beta-lyase: metC (ECs_3892); cysteine-S-conjugate beta-lyase: malY (ECs_2330).
9. L-Homocysteine <=> L-Methionine. 5-Methyltetrahydrofolate + L-Homocysteine <=> Tetrahydrofolate + L-Methionine (R00946, EC 2.1.1.13). Catalysed by 5-methyltetrahydrofolate--homocysteine methyltransferase: metH (ECs_4937). Alternatively: 5-Methyltetrahydropteroyltri-L-glutamate + L-Homocysteine <=> Tetrahydropteroyltri-L-glutamate + L-Methionine (R04405, EC 2.1.1.14). Catalysed by 5-methyltetrahydropteroyltriglutamate--homocysteine methyltransferase: metE (ECs_4759).

[Pimeloyl-ACP biosynthesis, BioC-BioH pathway, malonyl-ACP => pimeloyl-ACP (module M00572, complete in this genome)]
1. Malonyl-[acyl-carrier protein] <=> Malonyl-[acp] methyl ester. S-Adenosyl-L-methionine + Malonyl-[acyl-carrier protein] <=> S-Adenosyl-L-homocysteine + Malonyl-[acp] methyl ester (R09543, EC 2.1.1.197). Catalysed by malonyl-CoA O-methyltransferase: bioC (ECs_0855).
2. Malonyl-[acp] methyl ester <=> 3-Ketoglutaryl-[acp] methyl ester. Malonyl-[acp] methyl ester + Malonyl-[acyl-carrier protein] <=> 3-Ketoglutaryl-[acp] methyl ester + CO2 + Acyl-carrier protein (R10115, EC 2.3.1.179, 2.3.1.41). Catalysed by 3-oxoacyl-[acyl-carrier-protein] synthase I: fabB, fabF; 3-oxoacyl-[acyl-carrier-protein] synthase II: fabF_2, fabF.
3. 3-Ketoglutaryl-[acp] methyl ester <=> 3-Hydroxyglutaryl-[acp] methyl ester. 3-Ketoglutaryl-[acp] methyl ester + NADPH + H+ <=> 3-Hydroxyglutaryl-[acp] methyl ester + NADP+ (R10116, EC 1.1.1.100). Catalysed by 3-oxoacyl-[acyl-carrier protein] reductase: fabG_1, fabG.
4. 3-Hydroxyglutaryl-[acp] methyl ester <=> Enoylglutaryl-[acp] methyl ester. 3-Hydroxyglutaryl-[acp] methyl ester <=> Enoylglutaryl-[acp] methyl ester + H2O (R10117, EC 4.2.1.59). Catalysed by 3-hydroxyacyl-[acyl-carrier-protein] dehydratase: fabZ.
5. Enoylglutaryl-[acp] methyl ester <=> Glutaryl-[acp] methyl ester. Enoylglutaryl-[acp] methyl ester + NADPH + H+ <=> Glutaryl-[acp] methyl ester + NADP+ (R10118, EC 1.3.1.10). Catalysed by enoyl-[acyl-carrier protein] reductase I: fabI.
6. Glutaryl-[acp] methyl ester <=> 3-Ketopimeloyl-[acp] methyl ester. Glutaryl-[acp] methyl ester + Malonyl-[acyl-carrier protein] <=> 3-Ketopimeloyl-[acp] methyl ester + CO2 + Acyl-carrier protein (R10119, EC 2.3.1.179, 2.3.1.41). Catalysed by 3-oxoacyl-[acyl-carrier-protein] synthase I: fabB, fabF; 3-oxoacyl-[acyl-carrier-protein] synthase II: fabF_2, fabF.
7. 3-Ketopimeloyl-[acp] methyl ester <=> 3-Hydroxypimeloyl-[acp] methyl ester. 3-Ketopimeloyl-[acp] methyl ester + NADPH + H+ <=> 3-Hydroxypimeloyl-[acp] methyl ester + NADP+ (R10120, EC 1.1.1.100). Catalysed by 3-oxoacyl-[acyl-carrier protein] reductase: fabG_1, fabG.
8. 3-Hydroxypimeloyl-[acp] methyl ester <=> Enoylpimeloyl-[acp] methyl ester. 3-Hydroxypimeloyl-[acp] methyl ester <=> Enoylpimeloyl-[acp] methyl ester + H2O (R10121, EC 4.2.1.59). Catalysed by 3-hydroxyacyl-[acyl-carrier-protein] dehydratase: fabZ.
9. Enoylpimeloyl-[acp] methyl ester <=> Pimeloyl-[acyl-carrier protein] methyl ester. Enoylpimeloyl-[acp] methyl ester + NADPH + H+ <=> Pimeloyl-[acyl-carrier protein] methyl ester + NADP+ (R10122, EC 1.3.1.10). Catalysed by enoyl-[acyl-carrier protein] reductase I: fabI.
10. Pimeloyl-[acyl-carrier protein] methyl ester <=> Pimeloyl-[acyl-carrier protein]. Pimeloyl-[acyl-carrier protein] methyl ester + H2O <=> Pimeloyl-[acyl-carrier protein] + Methanol (R09725, EC 3.1.1.85). Catalysed by pimeloyl-[acyl-carrier protein] methyl ester esterase: bioH (ECs_4254).

[Riboflavin biosynthesis, plants and bacteria, GTP => riboflavin/FMN/FAD (module M00125, complete in this genome)]
1. GTP <=> 2,5-Diamino-6-(5-phospho-D-ribosylamino)pyrimidin-4(3H)-one. GTP + 4 H2O <=> Formate + 2,5-Diamino-6-(5-phospho-D-ribosylamino)pyrimidin-4(3H)-one + 2 Orthophosphate (R00425, EC 3.5.4.25). Catalysed by GTP cyclohydrolase II: ribA (ECs_1850).
2. 2,5-Diamino-6-(5-phospho-D-ribosylamino)pyrimidin-4(3H)-one <=> 5-Amino-6-(5'-phosphoribosylamino)uracil. 2,5-Diamino-6-(5-phospho-D-ribosylamino)pyrimidin-4(3H)-one + H2O <=> 5-Amino-6-(5'-phosphoribosylamino)uracil + Ammonia (R03459, EC 3.5.4.26). Catalysed by diaminohydroxyphosphoribosylaminopyrimidine deaminase / 5-amino-6-(5-phosphoribosylamino)uracil reductase: ribD (ECs_0467).
3. 5-Amino-6-(5'-phosphoribosylamino)uracil <=> 5-Amino-6-(5'-phospho-D-ribitylamino)uracil. 5-Amino-6-(5'-phospho-D-ribitylamino)uracil + NADP+ <=> 5-Amino-6-(5'-phosphoribosylamino)uracil + NADPH + H+ (R03458, EC 1.1.1.193). Catalysed by diaminohydroxyphosphoribosylaminopyrimidine deaminase / 5-amino-6-(5-phosphoribosylamino)uracil reductase: ribD.
4. 5-Amino-6-(5'-phospho-D-ribitylamino)uracil <=> 5-Amino-6-(1-D-ribitylamino)uracil. 5-Amino-6-(5'-phospho-D-ribitylamino)uracil + H2O <=> 5-Amino-6-(1-D-ribitylamino)uracil + Orthophosphate (R07280, EC 3.1.3.104). Catalysed by FMN hydrolase / 5-amino-6-(5-phospho-D-ribitylamino)uracil phosphatase: ybjI (ECs_0924); FMN hydrolase / 5-amino-6-(5-phospho-D-ribitylamino)uracil phosphatase: yigB (ECs_4742).
5. New starting compound: D-Ribulose 5-phosphate <=> L-3,4-Dihydroxybutan-2-one 4-phosphate. D-Ribulose 5-phosphate <=> L-3,4-Dihydroxybutan-2-one 4-phosphate + Formate (R07281, EC 4.1.99.12). Catalysed by 3,4-dihydroxy 2-butanone 4-phosphate synthase: ribB (ECs_3929).
6. 5-Amino-6-(1-D-ribitylamino)uracil + L-3,4-Dihydroxybutan-2-one 4-phosphate <=> 6,7-Dimethyl-8-(D-ribityl)lumazine. 5-Amino-6-(1-D-ribitylamino)uracil + L-3,4-Dihydroxybutan-2-one 4-phosphate <=> 6,7-Dimethyl-8-(D-ribityl)lumazine + 2 H2O + Orthophosphate (R04457, EC 2.5.1.78). Catalysed by 6,7-dimethyl-8-ribityllumazine synthase: ribE (ECs_0468).
7. 6,7-Dimethyl-8-(D-ribityl)lumazine <=> Riboflavin. 2 6,7-Dimethyl-8-(D-ribityl)lumazine <=> Riboflavin + 5-Amino-6-(1-D-ribitylamino)uracil (R00066, EC 2.5.1.9). Catalysed by riboflavin synthase: ribC (ECs_2371).
8. Riboflavin <=> FMN. ATP + Riboflavin <=> ADP + FMN (R00549, EC 2.7.1.26). Catalysed by riboflavin kinase / FMN adenylyltransferase: ribF (ECs_0028).
9. FMN <=> FAD. ATP + FMN <=> Diphosphate + FAD (R00161, EC 2.7.7.2). Catalysed by riboflavin kinase / FMN adenylyltransferase: ribF.

[Menaquinone biosynthesis, chorismate (+ polyprenyl-PP) => menaquinol (module M00116, complete in this genome)]
1. Chorismate <=> Isochorismate (R01717, EC 5.4.4.2). Catalysed by isochorismate synthase: entC (ECs_0632); menaquinone-specific isochorismate synthase: menF (ECs_3153).
2. Isochorismate <=> 2-Succinyl-5-enolpyruvyl-6-hydroxy-3-cyclohexene-1-carboxylate. Isochorismate + 2-Oxoglutarate <=> 2-Succinyl-5-enolpyruvyl-6-hydroxy-3-cyclohexene-1-carboxylate + CO2 (R08165, EC 2.2.1.9). Catalysed by 2-succinyl-5-enolpyruvyl-6-hydroxy-3-cyclohexene-1-carboxylate synthase: menD (ECs_3152).
3. 2-Succinyl-5-enolpyruvyl-6-hydroxy-3-cyclohexene-1-carboxylate <=> (1R,6R)-6-Hydroxy-2-succinylcyclohexa-2,4-diene-1-carboxylate. 2-Succinyl-5-enolpyruvyl-6-hydroxy-3-cyclohexene-1-carboxylate <=> (1R,6R)-6-Hydroxy-2-succinylcyclohexa-2,4-diene-1-carboxylate + Pyruvate (R08166, EC 4.2.99.20). Catalysed by 2-succinyl-6-hydroxy-2,4-cyclohexadiene-1-carboxylate synthase: menH (ECs_3151).
4. (1R,6R)-6-Hydroxy-2-succinylcyclohexa-2,4-diene-1-carboxylate <=> 2-Succinylbenzoate. 2-Succinylbenzoate + H2O <=> (1R,6R)-6-Hydroxy-2-succinylcyclohexa-2,4-diene-1-carboxylate (R04031, EC 4.2.1.113). Catalysed by o-succinylbenzoate synthase: menC (ECs_3149).
5. 2-Succinylbenzoate <=> 2-Succinylbenzoyl-CoA. ATP + 2-Succinylbenzoate + CoA <=> AMP + Diphosphate + 2-Succinylbenzoyl-CoA (R04030, EC 6.2.1.26). Catalysed by o-succinylbenzoate---CoA ligase: menE (ECs_3148).
6. 2-Succinylbenzoyl-CoA <=> 1,4-Dihydroxy-2-naphthoyl-CoA. 2-Succinylbenzoyl-CoA <=> 1,4-Dihydroxy-2-naphthoyl-CoA + H2O (R07263, EC 4.1.3.36). Catalysed by naphthoate synthase: menB (ECs_3150).
7. 1,4-Dihydroxy-2-naphthoyl-CoA <=> 1,4-Dihydroxy-2-naphthoate. 1,4-Dihydroxy-2-naphthoyl-CoA + H2O <=> 1,4-Dihydroxy-2-naphthoate + CoA (R07262, EC 3.1.2.28). Catalysed by 1,4-dihydroxy-2-naphthoyl-CoA hydrolase: menI (ECs_2393).
8. 1,4-Dihydroxy-2-naphthoate + all-trans-Polyprenyl diphosphate <=> Demethylmenaquinol. all-trans-Polyprenyl diphosphate + 1,4-Dihydroxy-2-naphthoate <=> Demethylmenaquinol + Diphosphate + CO2 (R10757, EC 2.5.1.74). Catalysed by 1,4-dihydroxy-2-naphthoate polyprenyltransferase: menA (ECs_4857).
9. Demethylmenaquinol <=> Menaquinol. Demethylmenaquinol + S-Adenosyl-L-methionine <=> Menaquinol + S-Adenosyl-L-homocysteine (R09736, EC 2.1.1.163). Catalysed by demethylmenaquinone methyltransferase / 2-methoxy-6-polyprenyl-1,4-benzoquinol methylase: ubiE (ECs_4763).

[Ubiquinone biosynthesis, prokaryotes, chorismate (+ polyprenyl-PP) => ubiquinol (module M00117, complete in this genome)]
1. Chorismate <=> 4-Hydroxybenzoate. 4-Hydroxybenzoate + Pyruvate <=> Chorismate (R01302, EC 4.1.3.40). Catalysed by chorismate lyase: ubiC (ECs_5022).
2. 4-Hydroxybenzoate + all-trans-Polyprenyl diphosphate <=> 4-Hydroxy-3-polyprenylbenzoate. all-trans-Polyprenyl diphosphate + 4-Hydroxybenzoate <=> 4-Hydroxy-3-polyprenylbenzoate + Diphosphate (R05000, EC 2.5.1.39). Catalysed by 4-hydroxybenzoate polyprenyltransferase: ubiA (ECs_5023).
3. 4-Hydroxy-3-polyprenylbenzoate <=> 2-Polyprenylphenol. 2-Polyprenylphenol + CO2 <=> 4-Hydroxy-3-polyprenylbenzoate (R04985, EC 4.1.1.98). Catalysed by 4-hydroxy-3-polyprenylbenzoate decarboxylase: ubiD (ECs_4771); flavin prenyltransferase: ubiX (ECs_3195), kpdB (ECs_3593).
4. 2-Polyprenylphenol <=> 2-Polyprenyl-6-hydroxyphenol. 2-Polyprenylphenol + NADPH + H+ + Oxygen <=> 2-Polyprenyl-6-hydroxyphenol + NADP+ + H2O (R08768, EC 1.14.13.240). Catalysed by 2-polyprenylphenol 6-hydroxylase: ubiI (ECs_3777).
5. 2-Polyprenyl-6-hydroxyphenol <=> 2-Polyprenyl-6-methoxyphenol. 2-Polyprenyl-6-hydroxyphenol + S-Adenosyl-L-methionine <=> 2-Polyprenyl-6-methoxyphenol + S-Adenosyl-L-homocysteine (R08769, EC 2.1.1.222). Catalysed by 2-polyprenyl-6-hydroxyphenyl methylase / 3-demethylubiquinone-9 3-methyltransferase: ubiG (ECs_3115).
6. 2-Polyprenyl-6-methoxyphenol <=> 2-Methoxy-6-all-trans-polyprenyl-1,4-benzoquinol. 2-Polyprenyl-6-methoxyphenol + Oxygen <=> 2-Methoxy-6-all-trans-polyprenyl-1,4-benzoquinol + H2O (R12658, EC 1.14.13.-). Catalysed by 2-octaprenyl-6-methoxyphenol hydroxylase: ubiH (ECs_3778).
7. 2-Methoxy-6-all-trans-polyprenyl-1,4-benzoquinol <=> 5-Methoxy-2-methyl-3-(all-trans-polyprenyl)benzene-1,4-diol. S-Adenosyl-L-methionine + 2-Methoxy-6-all-trans-polyprenyl-1,4-benzoquinol <=> S-Adenosyl-L-homocysteine + 5-Methoxy-2-methyl-3-(all-trans-polyprenyl)benzene-1,4-diol (R09737, EC 2.1.1.201). Catalysed by demethylmenaquinone methyltransferase / 2-methoxy-6-polyprenyl-1,4-benzoquinol methylase: ubiE.
8. 5-Methoxy-2-methyl-3-(all-trans-polyprenyl)benzene-1,4-diol <=> 3-Demethylubiquinol. 5-Methoxy-2-methyl-3-(all-trans-polyprenyl)benzene-1,4-diol + Reduced acceptor + Oxygen <=> 3-Demethylubiquinol + Acceptor + H2O (R12067, EC 1.14.99.60). Catalysed by 3-demethoxyubiquinol 3-hydroxylase: ubiF (ECs_0700).
9. 3-Demethylubiquinol <=> Ubiquinol. S-Adenosyl-L-methionine + 3-Demethylubiquinol <=> S-Adenosyl-L-homocysteine + Ubiquinol (R12657, EC 2.1.1.64). Catalysed by 2-polyprenyl-6-hydroxyphenyl methylase / 3-demethylubiquinone-9 3-methyltransferase: ubiG.

[C5 isoprenoid biosynthesis, non-mevalonate pathway (module M00096, complete in this genome)]
1. D-Glyceraldehyde 3-phosphate + Pyruvate <=> 1-Deoxy-D-xylulose 5-phosphate. Pyruvate + D-Glyceraldehyde 3-phosphate <=> 1-Deoxy-D-xylulose 5-phosphate + CO2 (R05636, EC 2.2.1.7). Catalysed by 1-deoxy-D-xylulose-5-phosphate synthase: dxs (ECs_0474).
2. 1-Deoxy-D-xylulose 5-phosphate <=> 2-C-Methyl-D-erythritol 4-phosphate. 2-C-Methyl-D-erythritol 4-phosphate + NADP+ <=> 1-Deoxy-D-xylulose 5-phosphate + NADPH + H+ (R05688, EC 1.1.1.267). Catalysed by 1-deoxy-D-xylulose-5-phosphate reductoisomerase: dxr (ECs_0175).
3. 2-C-Methyl-D-erythritol 4-phosphate <=> 4-(Cytidine 5'-diphospho)-2-C-methyl-D-erythritol. 2-C-Methyl-D-erythritol 4-phosphate + CTP <=> 4-(Cytidine 5'-diphospho)-2-C-methyl-D-erythritol + Diphosphate (R05633, EC 2.7.7.60). Catalysed by 2-C-methyl-D-erythritol 4-phosphate cytidylyltransferase: ispD (ECs_3601).
4. 4-(Cytidine 5'-diphospho)-2-C-methyl-D-erythritol <=> 2-Phospho-4-(cytidine 5'-diphospho)-2-C-methyl-D-erythritol. 4-(Cytidine 5'-diphospho)-2-C-methyl-D-erythritol + ATP <=> 2-Phospho-4-(cytidine 5'-diphospho)-2-C-methyl-D-erythritol + ADP (R05634, EC 2.7.1.148). Catalysed by 4-diphosphocytidyl-2-C-methyl-D-erythritol kinase: ispE (ECs_1713).
5. 2-Phospho-4-(cytidine 5'-diphospho)-2-C-methyl-D-erythritol <=> 2-C-Methyl-D-erythritol 2,4-cyclodiphosphate. 2-Phospho-4-(cytidine 5'-diphospho)-2-C-methyl-D-erythritol <=> 2-C-Methyl-D-erythritol 2,4-cyclodiphosphate + CMP (R05637, EC 4.6.1.12). Catalysed by 2-C-methyl-D-erythritol 2,4-cyclodiphosphate synthase: ispF (ECs_3600).
